# Metabolic pathways - Streptomyces sp. JH002 (part 4 of 8)
KEGG pathway strj01100
Organism: Streptomyces sp. JH002 (Prokaryotes > Bacteria > Actinomycetota > Streptomyces)
Projected from a reference pathway through KEGG orthologs, so not all of it need apply to this organism.

Cobalamin biosynthesis, cobyrinate a,c-diamide => cobalamin (module M00122, partly present)
(6) New starting compound: Dimethylbenzimidazole <=> N1-(5-Phospho-alpha-D-ribosyl)-5,6-dimethylbenzimidazole. Nicotinate D-ribonucleotide + Dimethylbenzimidazole <=> Nicotinate + N1-(5-Phospho-alpha-D-ribosyl)-5,6-dimethylbenzimidazole + H+ (R04148, EC 2.4.2.21). Catalysed by nicotinate-nucleotide--dimethylbenzimidazole phosphoribosyltransferase: H7827_23170, cobT (H7827_26745).
(7) N1-(5-Phospho-alpha-D-ribosyl)-5,6-dimethylbenzimidazole <=> alpha-Ribazole. N1-(5-Phospho-alpha-D-ribosyl)-5,6-dimethylbenzimidazole + H2O <=> alpha-Ribazole + Orthophosphate (R04594, EC 3.1.3.73). Catalysed by ribonuclease H / adenosylcobalamin/alpha-ribazole phosphatase: H7827_22335.
(8) Adenosine-GDP-cobinamide + alpha-Ribazole <=> Cobamide coenzyme. Cobamide coenzyme + GMP <=> Adenosine-GDP-cobinamide + alpha-Ribazole (R05223, EC 2.7.8.26). Catalysed by adenosylcobinamide-GDP ribazoletransferase: H7827_23160.

De novo pyrimidine biosynthesis, glutamine (+ PRPP) => UMP (module M00051, partly present)
(1) L-Glutamine <=> Carbamoyl phosphate. Reaction R00575 (carB, carA), as in step 2 of module M00978.
(2) Carbamoyl phosphate <=> N-Carbamoyl-L-aspartate. Carbamoyl phosphate + L-Aspartate <=> Orthophosphate + N-Carbamoyl-L-aspartate (R01397, EC 2.1.3.2). Catalysed by aspartate carbamoyltransferase catalytic subunit: H7827_27050.
(3) N-Carbamoyl-L-aspartate <=> (S)-Dihydroorotate. (S)-Dihydroorotate + H2O <=> N-Carbamoyl-L-aspartate (R01993, EC 3.5.2.3). Catalysed by dihydroorotase: H7827_27055, allB (H7827_28325).
(4) (S)-Dihydroorotate <=> Orotate. (S)-Dihydroorotate + Quinone <=> Orotate + Hydroquinone (R01868, EC 1.3.5.2). Catalysed by dihydroorotate dehydrogenase: H7827_27075.
(5) Orotate + 5-Phospho-alpha-D-ribose 1-diphosphate <=> Orotidine 5'-phosphate. Orotidine 5'-phosphate + Diphosphate <=> Orotate + 5-Phospho-alpha-D-ribose 1-diphosphate (R01870, EC 2.4.2.10). Catalysed by orotate phosphoribosyltransferase: pyrE (H7827_13650), H7827_15860.
(6) Orotidine 5'-phosphate <=> UMP. Orotidine 5'-phosphate <=> UMP + CO2 (R00965, EC 4.1.1.23). Catalysed by orotidine-5'-phosphate decarboxylase: pyrF (H7827_27080).

F420 biosynthesis, archaea (module M00378, partly present)
(1) 5-Amino-6-(1-D-ribitylamino)uracil <=> 5-Amino-5-(4-hydroxybenzyl)-6-(D-ribitylimino)-5,6-dihydrouracil. 5-Amino-6-(1-D-ribitylamino)uracil + L-Tyrosine + S-Adenosyl-L-methionine <=> 5-Amino-5-(4-hydroxybenzyl)-6-(D-ribitylimino)-5,6-dihydrouracil + Iminoglycine + L-Methionine + 5'-Deoxyadenosine (R12161, EC 2.5.1.147). Catalysed by FO synthase: H7827_11480.
(2) 5-Amino-5-(4-hydroxybenzyl)-6-(D-ribitylimino)-5,6-dihydrouracil <=> 7,8-Didemethyl-8-hydroxy-5-deazariboflavin. 5-Amino-5-(4-hydroxybenzyl)-6-(D-ribitylimino)-5,6-dihydrouracil + S-Adenosyl-L-methionine <=> 7,8-Didemethyl-8-hydroxy-5-deazariboflavin + Ammonia + L-Methionine + 5'-Deoxyadenosine (R12162, EC 4.3.1.32). Catalysed by FO synthase: H7827_11480.
(3) New starting compound: (2S)-2-Phospholactate <=> (2S)-Lactyl-2-diphospho-5'-guanosine. (2S)-2-Phospholactate + GTP <=> (2S)-Lactyl-2-diphospho-5'-guanosine + Diphosphate (R09397, EC 2.7.7.68). Catalysed by 2-phospho-L-lactate/phosphoenolpyruvate guanylyltransferase: cofC (H7827_06130).
(4) (2S)-Lactyl-2-diphospho-5'-guanosine + 7,8-Didemethyl-8-hydroxy-5-deazariboflavin <=> Coenzyme F420-0. 7,8-Didemethyl-8-hydroxy-5-deazariboflavin + (2S)-Lactyl-2-diphospho-5'-guanosine <=> Coenzyme F420-0 + GMP (R09398, EC 2.7.8.28). Catalysed by LPPG:FO 2-phospho-L-lactate transferase: cofD (H7827_19370).
(5) Coenzyme F420-0 <=> Coenzyme F420-1. Coenzyme F420-0 + GTP + L-Glutamate <=> Coenzyme F420-1 + GDP + Orthophosphate (R09399, EC 6.3.2.31). Catalysed by dehydro coenzyme F420 reductase / coenzyme F420-0:L-glutamate ligase / coenzyme F420-1:gamma-L-glutamate ligase: H7827_19365.
(6) Coenzyme F420-1 <=> Coenzyme F420. Coenzyme F420-1 + GTP + L-Glutamate <=> Coenzyme F420 + GDP + Orthophosphate (R09400, EC 6.3.2.34). Catalysed by dehydro coenzyme F420 reductase / coenzyme F420-0:L-glutamate ligase / coenzyme F420-1:gamma-L-glutamate ligase: H7827_19365.

Phenylacetate degradation, phenylaxetate => acetyl-CoA/succinyl-CoA (module M00878, partly present)
(1) Phenylacetic acid <=> Phenylacetyl-CoA. Reaction R02539. No gene is listed for this step.
(2) Phenylacetyl-CoA <=> 2-(1,2-Epoxy-1,2-dihydrophenyl)acetyl-CoA. Phenylacetyl-CoA + Oxygen + NADPH + H+ <=> 2-(1,2-Epoxy-1,2-dihydrophenyl)acetyl-CoA + H2O + NADP+ (R09838, EC 1.14.13.149). Catalysed by ring-1,2-phenylacetyl-CoA epoxidase subunit PaaA: paaA (H7827_14145); ring-1,2-phenylacetyl-CoA epoxidase subunit PaaB: paaB (H7827_14140); ring-1,2-phenylacetyl-CoA epoxidase subunit PaaC: paaC (H7827_14135); ring-1,2-phenylacetyl-CoA epoxidase subunit PaaD: paaJ (H7827_14130); ring-1,2-phenylacetyl-CoA epoxidase subunit PaaE: H7827_14125.
(3) 2-(1,2-Epoxy-1,2-dihydrophenyl)acetyl-CoA <=> 2-Oxepin-2(3H)-ylideneacetyl-CoA (R09837, EC 5.3.3.18). Catalysed by 2-(1,2-epoxy-1,2-dihydrophenyl)acetyl-CoA isomerase: H7827_09325.
(4) 2-Oxepin-2(3H)-ylideneacetyl-CoA <=> 3-Oxo-5,6-dehydrosuberyl-CoA semialdehyde. Reaction R09836. No gene is listed for this step.
(5) 3-Oxo-5,6-dehydrosuberyl-CoA semialdehyde <=> 3-Oxo-5,6-dehydrosuberyl-CoA. Reaction R09820. No gene is listed for this step.
(6) 3-Oxo-5,6-dehydrosuberyl-CoA <=> 5-Carboxy-2-pentenoyl-CoA. 3-Oxo-5,6-dehydrosuberyl-CoA + CoA <=> 5-Carboxy-2-pentenoyl-CoA + Acetyl-CoA (R09839, EC 2.3.1.223). Catalysed by 2-(1,2-epoxy-1,2-dihydrophenyl)acetyl-CoA isomerase: H7827_09325.
(7) 5-Carboxy-2-pentenoyl-CoA <=> (3S)-3-Hydroxyadipyl-CoA. 5-Carboxy-2-pentenoyl-CoA + H2O <=> (3S)-3-Hydroxyadipyl-CoA (R06942, EC 4.2.1.17). Catalysed by enoyl-CoA hydratase: H7827_06640.
(8) (3S)-3-Hydroxyadipyl-CoA <=> 3-Oxoadipyl-CoA. (3S)-3-Hydroxyadipyl-CoA + NAD+ <=> 3-Oxoadipyl-CoA + NADH + H+ (R06941, EC 1.1.1.157). Catalysed by 3-hydroxybutyryl-CoA dehydrogenase: H7827_00660, H7827_07135, H7827_26540.
(9) 3-Oxoadipyl-CoA <=> Succinyl-CoA. Succinyl-CoA + Acetyl-CoA <=> CoA + 3-Oxoadipyl-CoA (R00829, EC 2.3.1.16). Catalysed by acetyl-CoA acyltransferase: H7827_04690.

Thiamine biosynthesis, prokaryotes, AIR (+ DXP/glycine) => TMP/TPP (module M00895, partly present)
(1) Sulfur-carrier protein <=> Adenylyl-[sulfur-carrier protein]. Reaction R07459. No gene is listed for this step.
(2) Adenylyl-[sulfur-carrier protein] <=> Thiocarboxy-[sulfur-carrier protein]. Reaction R07461. No gene is listed for this step.
(3) New starting compound: Glycine <=> Iminoglycine. Glycine + Oxygen <=> Iminoglycine + Hydrogen peroxide (R07463, EC 1.4.3.19). Catalysed by glycine oxidase: thiO (H7827_23450).
(4) 1-Deoxy-D-xylulose 5-phosphate + Iminoglycine + Thiocarboxy-[sulfur-carrier protein] <=> 2-[(2R,5Z)-2-Carboxy-4-methylthiazol-5(2H)-ylidene]ethyl phosphate. 1-Deoxy-D-xylulose 5-phosphate + Iminoglycine + Thiocarboxy-[sulfur-carrier protein] <=> 2-[(2R,5Z)-2-Carboxy-4-methylthiazol-5(2H)-ylidene]ethyl phosphate + Sulfur-carrier protein + 2 H2O (R10247, EC 2.8.1.10). Catalysed by thiazole synthase: H7827_23440.
(5) 2-[(2R,5Z)-2-Carboxy-4-methylthiazol-5(2H)-ylidene]ethyl phosphate <=> 2-(2-Carboxy-4-methylthiazol-5-yl)ethyl phosphate. Reaction R09977. No gene is listed for this step.
(6) New starting compound: Aminoimidazole ribotide <=> 4-Amino-2-methyl-5-(phosphooxymethyl)pyrimidine. Aminoimidazole ribotide + S-Adenosyl-L-methionine <=> 4-Amino-2-methyl-5-(phosphooxymethyl)pyrimidine + 5'-Deoxyadenosine + L-Methionine + Formate + CO (R03472, EC 4.1.99.17). Catalysed by phosphomethylpyrimidine synthase: thiC (H7827_15025).
(7) 4-Amino-2-methyl-5-(phosphooxymethyl)pyrimidine <=> 4-Amino-5-hydroxymethyl-2-methylpyrimidine diphosphate. ATP + 4-Amino-2-methyl-5-(phosphooxymethyl)pyrimidine <=> ADP + 4-Amino-5-hydroxymethyl-2-methylpyrimidine diphosphate (R04509, EC 2.7.4.7). Catalysed by hydroxymethylpyrimidine/phosphomethylpyrimidine kinase: thiD (H7827_06095).
(8) 4-Amino-5-hydroxymethyl-2-methylpyrimidine diphosphate + 2-(2-Carboxy-4-methylthiazol-5-yl)ethyl phosphate <=> Thiamin monophosphate. 4-Amino-5-hydroxymethyl-2-methylpyrimidine diphosphate + 2-(2-Carboxy-4-methylthiazol-5-yl)ethyl phosphate <=> Thiamin monophosphate + Diphosphate + CO2 (R10712, EC 2.5.1.3). Catalysed by thiamine-phosphate pyrophosphorylase: thiE (H7827_23465).
(9) Thiamin monophosphate <=> Thiamin diphosphate. ATP + Thiamin monophosphate <=> ADP + Thiamin diphosphate (R00617, EC 2.7.4.16). Catalysed by thiamine-monophosphate kinase: H7827_06100.

Purine degradation, xanthine => urea (module M00546, partly present)
(1) Xanthine <=> Urate. Reaction R02103 (H7827_01285, H7827_01280, H7827_01275), as in step 7 of module M00958.
(2) Urate <=> 5-Hydroxyisourate. Urate + Oxygen + H2O <=> 5-Hydroxyisourate + Hydrogen peroxide (R02106, EC 1.7.3.3). Catalysed by urate oxidase: pucL (H7827_04350).
(3) 5-Hydroxyisourate <=> 5-Hydroxy-2-oxo-4-ureido-2,5-dihydro-1H-imidazole-5-carboxylate. Reaction R06601. No gene is listed for this step.
(4) 5-Hydroxy-2-oxo-4-ureido-2,5-dihydro-1H-imidazole-5-carboxylate <=> (S)-Allantoin. 5-Hydroxy-2-oxo-4-ureido-2,5-dihydro-1H-imidazole-5-carboxylate <=> (S)-Allantoin + CO2 (R06604, EC 4.1.1.97). Catalysed by 2-oxo-4-hydroxy-4-carboxy-5-ureidoimidazoline decarboxylase: uraD (H7827_04355).
(5) (S)-Allantoin <=> Allantoate. (S)-Allantoin + H2O <=> Allantoate (R02425, EC 3.5.2.5). Catalysed by allantoinase: allB (H7827_04310).
(6) Allantoate <=> Urea. Allantoate + H2O <=> (S)-Ureidoglycolate + Urea (R02422, EC 3.5.3.4). Catalysed by allantoicase: alc (H7827_04305).

Pyrimidine degradation, uracil => beta-alanine, thymine => 3-aminoisobutanoate (module M00046, partly present)
(1) Uracil <=> 5,6-Dihydrouracil. Reaction R00978 or R00977. No gene is listed for this step.
(2) 5,6-Dihydrouracil <=> 3-Ureidopropionate. 5,6-Dihydrouracil + H2O <=> 3-Ureidopropionate (R02269, EC 3.5.2.2). Catalysed by dihydropyrimidinase: hydA (H7827_04185).
(3) 3-Ureidopropionate <=> beta-Alanine. 3-Ureidopropionate + H2O <=> beta-Alanine + CO2 + Ammonia (R00905, EC 3.5.1.6). Catalysed by beta-ureidopropionase: H7827_03825; beta-ureidopropionase / N-carbamoyl-L-amino-acid hydrolase: H7827_01875, H7827_19195.
(4) New starting compound: Thymine <=> (R)-5,6-Dihydrothymine. Reaction R01415 or R11026. No gene is listed for this step.
(5) (R)-5,6-Dihydrothymine <=> (R)-3-Ureidoisobutyrate. (R)-5,6-Dihydrothymine + H2O <=> (R)-3-Ureidoisobutyrate (R03055, EC 3.5.2.2). Catalysed by dihydropyrimidinase: hydA.
(6) (R)-3-Ureidoisobutyrate <=> (R)-3-Amino-2-methylpropanoate. (R)-3-Ureidoisobutyrate + H2O <=> (R)-3-Amino-2-methylpropanoate + CO2 + Ammonia (R04666, EC 3.5.1.6). Catalysed by beta-ureidopropionase: H7827_03825; beta-ureidopropionase / N-carbamoyl-L-amino-acid hydrolase: H7827_01875, H7827_19195.

Glucuronate degradation, glucuronate => pyruvate + glyceraldehyde-3P (module M00061, partly present)
(1) D-Glucuronate <=> D-Fructuronate. Reaction R01482. No gene is listed for this step.
(2) D-Fructuronate <=> D-Mannonate. D-Mannonate + NAD+ <=> D-Fructuronate + NADH + H+ (R02454, EC 1.1.1.57). Catalysed by fructuronate reductase: H7827_00790.
(3) D-Mannonate <=> 2-Dehydro-3-deoxy-D-gluconate. D-Mannonate <=> 2-Dehydro-3-deoxy-D-gluconate + H2O (R05606, EC 4.2.1.8). Catalysed by mannonate dehydratase: H7827_00795, H7827_01420.
(4) 2-Dehydro-3-deoxy-D-gluconate <=> 2-Dehydro-3-deoxy-6-phospho-D-gluconate. ATP + 2-Dehydro-3-deoxy-D-gluconate <=> ADP + 2-Dehydro-3-deoxy-6-phospho-D-gluconate (R01541, EC 2.7.1.45). Catalysed by 2-dehydro-3-deoxygluconokinase: H7827_00510, H7827_01410.
(5) 2-Dehydro-3-deoxy-6-phospho-D-gluconate <=> Pyruvate + D-Glyceraldehyde 3-phosphate. 2-Dehydro-3-deoxy-6-phospho-D-gluconate <=> D-Glyceraldehyde 3-phosphate + Pyruvate (R05605, EC 4.1.2.14). Catalysed by 2-dehydro-3-deoxyphosphogluconate aldolase / (4S)-4-hydroxy-2-oxoglutarate aldolase: H7827_00485, eda (H7827_00765), H7827_01415, H7827_25220.

Tyrosine degradation, tyrosine => homogentisate (module M00044, partly present)
(1) L-Tyrosine <=> 3-(4-Hydroxyphenyl)pyruvate. L-Tyrosine + 2-Oxoglutarate <=> 3-(4-Hydroxyphenyl)pyruvate + L-Glutamate (R00734, EC 2.6.1.1, 2.6.1.9). Catalysed by aspartate aminotransferase: H7827_17800; histidinol-phosphate aminotransferase: hisC, H7827_20285, H7827_23705.
(2) 3-(4-Hydroxyphenyl)pyruvate <=> Homogentisate. 3-(4-Hydroxyphenyl)pyruvate + Oxygen <=> Homogentisate + CO2 (R02521, EC 1.13.11.27). Catalysed by 4-hydroxyphenylpyruvate dioxygenase: hppD (H7827_01990), hppD (H7827_08495).
(3) Homogentisate <=> 4-Maleylacetoacetate. Homogentisate + Oxygen <=> 4-Maleylacetoacetate (R02519, EC 1.13.11.5). Catalysed by homogentisate 1,2-dioxygenase: hmgA (H7827_25650).
(4) 4-Maleylacetoacetate <=> 4-Fumarylacetoacetate. Reaction R03181. No gene is listed for this step.
(5) 4-Fumarylacetoacetate <=> Acetoacetate + Fumarate. Acetoacetate + Fumarate <=> 4-Fumarylacetoacetate + H2O (R01364, EC 3.7.1.2). Catalysed by fumarylacetoacetase: fahA (H7827_17420).

Trehalose biosynthesis, D-glucose-1P => trehalose (module M00565, partly present)
(1) D-Glucose 1-phosphate <=> ADP-glucose. Reaction R00948. No gene is listed for this step.
(2) ADP-glucose <=> Amylose. Reaction R02421. No gene is listed for this step.
(3) Amylose <=> Starch (R02110, EC 2.4.1.18). Catalysed by 1,4-alpha-glucan branching enzyme: glgB (H7827_06710).
(4) Starch <=> Maltodextrin. Starch + n H2O <=> (n+1) Maltodextrin (R11261, EC 3.2.1.68). Catalysed by isoamylase: glgX (H7827_06630).
(5) Maltodextrin <=> 1-alpha-D-[(1->4)-alpha-D-Glucosyl](n-1)-alpha-D-glucopyranoside (R01824, EC 5.4.99.15). Catalysed by (1->4)-alpha-D-glucan 1-alpha-D-glucosylmutase: H7827_04590.
(6) 1-alpha-D-[(1->4)-alpha-D-Glucosyl](n-1)-alpha-D-glucopyranoside <=> alpha,alpha-Trehalose. 1-alpha-D-[(1->4)-alpha-D-Glucosyl](n-1)-alpha-D-glucopyranoside + H2O <=> alpha,alpha-Trehalose + Maltodextrin (R11256, EC 3.2.1.141). Catalysed by maltooligosyltrehalose trehalohydrolase: treZ (H7827_04605).

Fatty acid biosynthesis, initiation (module M00082, partly present)
(1) Acetyl-CoA <=> Malonyl-CoA. ATP + Acetyl-CoA + HCO3- <=> ADP + Orthophosphate + Malonyl-CoA (R00742, EC 6.4.1.2). Catalysed by acetyl-CoA/propionyl-CoA/long-chain acyl-CoA carboxylase, biotin carboxylase, biotin carboxyl carrier protein: H7827_10330.
(2) Malonyl-CoA <=> Malonyl-[acyl-carrier protein]. Malonyl-CoA + Acyl-carrier protein <=> CoA + Malonyl-[acyl-carrier protein] (R01626, EC 2.3.1.39). Catalysed by [acyl-carrier-protein] S-malonyltransferase: H7827_22040.
(3) From the substrate of step 1: Acetyl-CoA <=> Acetyl-[acyl-carrier protein]. Reaction R01624. No gene is listed for this step.
(4) Acetyl-[acyl-carrier protein] + Malonyl-[acyl-carrier protein] <=> Acetoacetyl-[acp]. Acetyl-[acyl-carrier protein] + Malonyl-[acyl-carrier protein] <=> Acetoacetyl-[acp] + CO2 + Acyl-carrier protein (R04355, EC 2.3.1.179). Catalysed by 3-oxoacyl-[acyl-carrier-protein] synthase II: H7827_00645, fabF (H7827_12770), H7827_22025.
* Alternative to steps 3-4: Acetyl-CoA + Malonyl-[acyl-carrier protein] <=> Acetoacetyl-[acp]. Acetyl-CoA + Malonyl-[acyl-carrier protein] <=> Acetoacetyl-[acp] + CoA + CO2 (R10707, EC 2.3.1.180). Catalysed by 3-oxoacyl-[acyl-carrier-protein] synthase III: H7827_14010, H7827_20215, H7827_22035.

Molybdenum cofactor biosynthesis, GTP => molybdenum cofactor (module M00880, partly present)
(1) GTP <=> (8S)-3',8-Cyclo-7,8-dihydroguanosine 5'-triphosphate. GTP + S-Adenosyl-L-methionine + Reduced acceptor <=> (8S)-3',8-Cyclo-7,8-dihydroguanosine 5'-triphosphate + 5'-Deoxyadenosine + L-Methionine + Acceptor (R09394, EC 4.1.99.22). Catalysed by GTP 3',8-cyclase: H7827_10825, moaA (H7827_24635).
(2) (8S)-3',8-Cyclo-7,8-dihydroguanosine 5'-triphosphate <=> Precursor Z. (8S)-3',8-Cyclo-7,8-dihydroguanosine 5'-triphosphate + H2O <=> Precursor Z + Diphosphate (R11372, EC 4.6.1.17). Catalysed by cyclic pyranopterin monophosphate synthase: moaC (H7827_18390).
(3) Precursor Z <=> Molybdopterin. Precursor Z + 2 Thiocarboxy-[sulfur-carrier protein] <=> Molybdopterin + 2 Sulfur-carrier protein (R09395, EC 2.8.1.12). Catalysed by molybdopterin synthase catalytic subunit: H7827_09015.
(4) Molybdopterin <=> Adenylated molybdopterin. Reaction R09726. No gene is listed for this step.
(5) Adenylated molybdopterin <=> Molybdoenzyme molybdenum cofactor. Adenylated molybdopterin + Molybdate <=> Molybdoenzyme molybdenum cofactor + AMP + H2O (R09735, EC 2.10.1.1). Catalysed by molybdopterin molybdotransferase: H7827_14260, H7827_18385.

Deferoxamine biosynthesis, lysine => deferoxamine E/B (module M01053, partly present)
(1) L-Lysine <=> Cadaverine. Reaction R00462. No gene is listed for this step.
(2) Cadaverine <=> N-Hydroxycadaverine. Cadaverine + FADH2 + Oxygen <=> N-Hydroxycadaverine + FAD + H2O (R13598, EC 1.14.13.-). Catalysed by putrescine/cadaverine/1,3-diaminopropane N-hydroxylase: H7827_23955, H7827_25350.
(3) N-Hydroxycadaverine <=> N1-Hydroxy-N1-succinylcadaverine. N-Hydroxycadaverine + Succinyl-CoA <=> N1-Hydroxy-N1-succinylcadaverine + CoA (R13599, EC 2.3.1.-). Catalysed by hydroxycadaverine acyltransferase: H7827_24805.
(4) N1-Hydroxy-N1-succinylcadaverine <=> Desferrioxamine G1. 3 N1-Hydroxy-N1-succinylcadaverine + ATP <=> Desferrioxamine G1 + Diphosphate + AMP + H2O (R13601, EC 6.3.2.-). Catalysed by desferrioxamine E synthetase: H7827_24800.
(5) Desferrioxamine G1 <=> Desferrioxamine E. Desferrioxamine G1 + ATP <=> Desferrioxamine E + Diphosphate + AMP (R13602, EC 2.3.1.-). Catalysed by desferrioxamine E synthetase: H7827_24800.
(6) From the product of step 2: N-Hydroxycadaverine <=> N-Hydroxy-N-acetylcadaverine. N-Hydroxycadaverine + Acetyl-CoA <=> N-Hydroxy-N-acetylcadaverine + CoA (R13600). Catalysed by hydroxycadaverine acyltransferase: H7827_24805.
(7) N-Hydroxy-N-acetylcadaverine + N1-Hydroxy-N1-succinylcadaverine <=> Deferoxamine. Reaction R13603. No gene is listed for this step.

Ergothioneine biosynthesis, bacteria, histidine => ergothioneine (module M01062, partly present)
(1) L-Glutamate + L-Cysteine <=> gamma-L-Glutamyl-L-cysteine. ATP + L-Glutamate + L-Cysteine <=> ADP + Orthophosphate + gamma-L-Glutamyl-L-cysteine (R00894, EC 6.3.2.2). Catalysed by glutamate---cysteine ligase: egtA (H7827_07615); glutamate---cysteine ligase / carboxylate-amine ligase: H7827_15750.
(2) New starting compound: L-Histidine <=> Hercynine. L-Histidine + 3 S-Adenosyl-L-methionine + H+ <=> Hercynine + 3 S-Adenosyl-L-homocysteine (R01169, EC 2.1.1.44). Catalysed by L-histidine Nalpha-methyltransferase: H7827_07600.
(3) gamma-L-Glutamyl-L-cysteine + Hercynine <=> gamma-L-Glutamyl-S-(hercyn-2-yl)-L-cysteine S-oxide. Hercynine + gamma-L-Glutamyl-L-cysteine + Oxygen <=> gamma-L-Glutamyl-S-(hercyn-2-yl)-L-cysteine S-oxide + H2O (R11013, EC 1.14.99.50). Catalysed by gamma-glutamyl hercynylcysteine S-oxide synthase: egtB (H7827_07610).
(4) gamma-L-Glutamyl-S-(hercyn-2-yl)-L-cysteine S-oxide <=> S-(Hercyn-2-yl)-L-cysteine S-oxide. gamma-L-Glutamyl-S-(hercyn-2-yl)-L-cysteine S-oxide + H2O <=> S-(Hercyn-2-yl)-L-cysteine S-oxide + L-Glutamate (R11021, EC 3.5.1.118). Catalysed by gamma-glutamyl hercynylcysteine S-oxide hydrolase: egtC (H7827_07605).
(5) S-(Hercyn-2-yl)-L-cysteine S-oxide <=> Ergothioneine. Reaction R11023. No gene is listed for this step.

Phenylalanine biosynthesis, chorismate => phenylpyruvate => phenylalanine (module M00024, partly present)
(1) Chorismate <=> Prephenate (R01715, EC 5.4.99.5). Catalysed by chorismate mutase: H7827_23930; chorismate mutase: H7827_11330.
(2) Prephenate <=> Phenylpyruvate. Prephenate <=> Phenylpyruvate + H2O + CO2 (R01373, EC 4.2.1.51). Catalysed by prephenate dehydratase: pheA (H7827_15135).
(3) Phenylpyruvate <=> L-Phenylalanine. L-Phenylalanine + 2-Oxoglutarate <=> Phenylpyruvate + L-Glutamate (R00694, EC 2.6.1.1, 2.6.1.9). Catalysed by aspartate aminotransferase: H7827_17800; histidinol-phosphate aminotransferase: hisC, H7827_20285, H7827_23705.

C1-unit interconversion, prokaryotes (module M00140, partly present)
(1) Tetrahydrofolate <=> 5,10-Methylenetetrahydrofolate. 5,10-Methylenetetrahydrofolate + Glycine + H2O <=> Tetrahydrofolate + L-Serine (R00945, EC 2.1.2.1). Catalysed by glycine hydroxymethyltransferase: H7827_02550, H7827_06510.
(2) 5,10-Methylenetetrahydrofolate <=> 5,10-Methenyltetrahydrofolate. 5,10-Methylenetetrahydrofolate + NADP+ <=> 5,10-Methenyltetrahydrofolate + NADPH (R01220, EC 1.5.1.5). Catalysed by methylenetetrahydrofolate dehydrogenase (NADP+) / methenyltetrahydrofolate cyclohydrolase: H7827_11020, H7827_18315.
(3) 5,10-Methenyltetrahydrofolate <=> 10-Formyltetrahydrofolate. 5,10-Methenyltetrahydrofolate + H2O <=> 10-Formyltetrahydrofolate + H+ (R01655, EC 3.5.4.9). Catalysed by methylenetetrahydrofolate dehydrogenase (NADP+) / methenyltetrahydrofolate cyclohydrolase: H7827_11020, H7827_18315; methenyltetrahydrofolate cyclohydrolase: H7827_18320.
(4) 10-Formyltetrahydrofolate <=> Tetrahydrofolate. Reaction R00943. No gene is listed for this step.

Histidine degradation, histidine => N-formiminoglutamate => glutamate (module M00045, partly present)
(1) L-Histidine <=> Urocanate. L-Histidine <=> Urocanate + Ammonia (R01168, EC 4.3.1.3). Catalysed by histidine ammonia-lyase: hutH (H7827_10265).
(2) Urocanate <=> 4-Imidazolone-5-propanoate. 4-Imidazolone-5-propanoate <=> Urocanate + H2O (R02914, EC 4.2.1.49). Catalysed by urocanate hydratase: hutU (H7827_19190).
(3) 4-Imidazolone-5-propanoate <=> N-Formimino-L-glutamate. 4-Imidazolone-5-propanoate + H2O <=> N-Formimino-L-glutamate (R02288, EC 3.5.2.7). Catalysed by imidazolonepropionase: hutI (H7827_19205).
(4) N-Formimino-L-glutamate <=> N-Formyl-L-glutamate. Reaction R02286. No gene is listed for this step.
(5) N-Formyl-L-glutamate <=> L-Glutamate. Reaction R00525. No gene is listed for this step.

Propanoyl-CoA metabolism, propanoyl-CoA => succinyl-CoA (module M00741, partly present)
(1) Propanoyl-CoA <=> (S)-Methylmalonyl-CoA. ATP + Propanoyl-CoA + HCO3- <=> ADP + Orthophosphate + (S)-Methylmalonyl-CoA (R01859, EC 6.4.1.3). Catalysed by acetyl-CoA/propionyl-CoA/long-chain acyl-CoA carboxylase, biotin carboxylase, biotin carboxyl carrier protein: H7827_10330; propionyl-CoA/long-chain acyl-CoA carboxylase carboxyl transferase subunit: H7827_10290; acyl-CoA carboxylase epsilon subunit: H7827_10295.
(2) (S)-Methylmalonyl-CoA <=> (R)-Methylmalonyl-CoA. (R)-Methylmalonyl-CoA <=> (S)-Methylmalonyl-CoA (R02765, EC 5.1.99.1). Catalysed by methylmalonyl-CoA/ethylmalonyl-CoA epimerase: mce (H7827_07070).
(3) (R)-Methylmalonyl-CoA <=> Succinyl-CoA (R00833, EC 5.4.99.2). Catalysed by methylmalonyl-CoA mutase, N-terminal domain: H7827_10740.

Isoleucine biosynthesis, pyruvate => 2-oxobutanoate (module M00535, partly present)
(1) Pyruvate <=> (R)-2-Methylmalate. Reaction R07399. No gene is listed for this step.
(2) (R)-2-Methylmalate <=> 2-Methylmaleate. (R)-2-Methylmalate <=> 2-Methylmaleate + H2O (R03896, EC 4.2.1.35). Catalysed by 3-isopropylmalate/(R)-2-methylmalate dehydratase large subunit: leuC; 3-isopropylmalate/(R)-2-methylmalate dehydratase small subunit: leuD.
(3) 2-Methylmaleate <=> D-erythro-3-Methylmalate. 2-Methylmaleate + H2O <=> D-erythro-3-Methylmalate (R03898, EC 4.2.1.35). Catalysed by 3-isopropylmalate/(R)-2-methylmalate dehydratase large subunit: leuC; 3-isopropylmalate/(R)-2-methylmalate dehydratase small subunit: leuD.
(4) D-erythro-3-Methylmalate <=> 2-Oxobutanoate. 2-Oxobutanoate + CO2 + NADH + H+ <=> D-erythro-3-Methylmalate + NAD+ (R00994, EC 1.1.1.85). Catalysed by 3-isopropylmalate dehydrogenase: H7827_06285.

dTDP-D-desosamine biosynthesis (module M00797, partly present)
(1) dTDP-4-oxo-6-deoxy-D-glucose <=> dTDP-4-amino-4,6-dideoxy-D-glucose. dTDP-4-amino-4,6-dideoxy-D-glucose + 2-Oxoglutarate <=> dTDP-4-oxo-6-deoxy-D-glucose + L-Glutamate (R02773, EC 2.6.1.33). Catalysed by dTDP-4-amino-4,6-dideoxy-D-glucose transaminase: H7827_09970.
(2) dTDP-4-amino-4,6-dideoxy-D-glucose <=> dTDP-3-oxo-4,6-dideoxy-D-glucose. Reaction R08583. No gene is listed for this step.
(3) dTDP-3-oxo-4,6-dideoxy-D-glucose <=> dTDP-3-amino-3,4,6-trideoxy-D-glucose. dTDP-3-oxo-4,6-dideoxy-D-glucose + L-Glutamate <=> dTDP-3-amino-3,4,6-trideoxy-D-glucose + 2-Oxoglutarate (R06426, EC 2.6.1.106). Catalysed by dTDP-3-amino-2,3,6-trideoxy-4-keto-D-glucose/dTDP-3-amino-3,4,6-trideoxy-alpha-D-glucose/dTDP-2,6-dideoxy-D-kanosamine transaminase: H7827_10070.
(4) dTDP-3-amino-3,4,6-trideoxy-D-glucose <=> dTDP-D-desosamine. dTDP-3-amino-3,4,6-trideoxy-D-glucose + 2 S-Adenosyl-L-methionine <=> dTDP-D-desosamine + 2 S-Adenosyl-L-homocysteine (R06427, EC 2.1.1.234). Catalysed by dTDP-3-amino-3,4,6-trideoxy-alpha-D-glucopyranose N,N-dimethyltransferase: H7827_10075.

dTDP-L-mycarose biosynthesis (module M00798, partly present)
(1) dTDP-4-oxo-6-deoxy-D-glucose <=> dTDP-3,4-dioxo-2,6-dideoxy-D-glucose. dTDP-4-oxo-6-deoxy-D-glucose <=> dTDP-3,4-dioxo-2,6-dideoxy-D-glucose + H2O (R05518, EC 4.2.1.159). Catalysed by dTDP-4-dehydro-6-deoxy-alpha-D-glucopyranose 2,3-dehydratase: H7827_10060.
(2) dTDP-3,4-dioxo-2,6-dideoxy-D-glucose <=> dTDP-4-oxo-2,6-dideoxy-D-allose. Reaction R11051. No gene is listed for this step.
(3) dTDP-4-oxo-2,6-dideoxy-D-allose <=> dTDP-3-methyl-4-oxo-2,6-dideoxy-D-glucose. Reaction R08933. No gene is listed for this step.
(4) dTDP-3-methyl-4-oxo-2,6-dideoxy-D-glucose <=> dTDP-3-methyl-4-oxo-2,6-dideoxy-L-allose (R08934, EC 5.1.3.-). Catalysed by 5-epimerase: H7827_10065.
(5) dTDP-3-methyl-4-oxo-2,6-dideoxy-L-allose <=> dTDP-L-mycarose. dTDP-3-methyl-4-oxo-2,6-dideoxy-L-allose + NADPH + H+ <=> dTDP-L-mycarose + NADP+ (R06436, EC 1.1.1.-). Catalysed by dTDP-4-keto-6-deoxy-L-hexose 4-reductase: H7827_10080.

dTDP-L-megosamine biosynthesis (module M00800, partly present)
(1) dTDP-4-oxo-6-deoxy-D-glucose <=> dTDP-3,4-dioxo-2,6-dideoxy-D-glucose. Reaction R05518 (H7827_10060), as in step 1 of module M00798.
(2) dTDP-3,4-dioxo-2,6-dideoxy-D-glucose <=> dTDP-3-amino-2,3,6-trideoxy-4-keto-D-glucose. dTDP-3,4-dioxo-2,6-dideoxy-D-glucose + L-Glutamate <=> dTDP-3-amino-2,3,6-trideoxy-4-keto-D-glucose + 2-Oxoglutarate (R06631, EC 2.6.1.-). Catalysed by dTDP-3-amino-2,3,6-trideoxy-4-keto-D-glucose/dTDP-3-amino-3,4,6-trideoxy-alpha-D-glucose/dTDP-2,6-dideoxy-D-kanosamine transaminase: H7827_10070.
(3) dTDP-3-amino-2,3,6-trideoxy-4-keto-D-glucose <=> dTDP-3-N,N-dimethylamino-2,3,6-trideoxy-4-keto-D-glucose. Reaction R11045. No gene is listed for this step.
(4) dTDP-3-N,N-dimethylamino-2,3,6-trideoxy-4-keto-D-glucose <=> dTDP-3-N,N-dimethylamino-4-oxo-2,3,6-trideoxy-L-allose (R11046, EC 5.1.3.-). Catalysed by 5-epimerase: H7827_10065.
(5) dTDP-3-N,N-dimethylamino-4-oxo-2,3,6-trideoxy-L-allose <=> dTDP-L-megosamine. Reaction R11047. No gene is listed for this step.

Guanine ribonucleotide degradation, GMP => Urate (module M00959, partly present)
(1) GMP <=> Guanosine. GMP + H2O <=> Guanosine + Orthophosphate (R01227, EC 3.1.3.5). Catalysed by 5'-nucleotidase: H7827_12470; 5'-nucleotidase: H7827_08350.
(2) Guanosine <=> Guanine. Guanosine + Orthophosphate <=> Guanine + alpha-D-Ribose 1-phosphate (R02147, EC 2.4.2.1). Catalysed by purine-nucleoside phosphorylase: H7827_10360; purine-nucleoside/S-methyl-5'-thioadenosine phosphorylase / adenosine deaminase: pgeF.
(3) Guanine <=> Xanthine. Reaction R01676. No gene is listed for this step.
(4) Xanthine <=> Urate. Reaction R02103 (H7827_01285, H7827_01280, H7827_01275), as in step 7 of module M00958.

Thiamine salvage pathway, HMP/HET => TMP (module M00899, partly present)
(1) 5-(2-Hydroxyethyl)-4-methylthiazole <=> 4-Methyl-5-(2-phosphooxyethyl)thiazole. Reaction R04448. No gene is listed for this step.
(2) New starting compound: 4-Amino-5-hydroxymethyl-2-methylpyrimidine <=> 4-Amino-2-methyl-5-(phosphooxymethyl)pyrimidine. ATP + 4-Amino-5-hydroxymethyl-2-methylpyrimidine <=> ADP + 4-Amino-2-methyl-5-(phosphooxymethyl)pyrimidine (R03471, EC 2.7.1.49). Catalysed by hydroxymethylpyrimidine/phosphomethylpyrimidine kinase: thiD.
(3) 4-Amino-2-methyl-5-(phosphooxymethyl)pyrimidine <=> 4-Amino-5-hydroxymethyl-2-methylpyrimidine diphosphate. Reaction R04509 (thiD), as in step 7 of module M00895.
(4) 4-Amino-5-hydroxymethyl-2-methylpyrimidine diphosphate + 4-Methyl-5-(2-phosphooxyethyl)thiazole <=> Thiamin monophosphate. 4-Amino-5-hydroxymethyl-2-methylpyrimidine diphosphate + 4-Methyl-5-(2-phosphooxyethyl)thiazole <=> Diphosphate + Thiamin monophosphate (R03223, EC 2.5.1.3). Catalysed by thiamine-phosphate pyrophosphorylase: thiE.

dTDP-Qui4NAc biosynthesis, Glc-1P => dTDP-Qui4NAc (module M01026, partly present)
(1) D-Glucose 1-phosphate <=> dTDP-glucose. dTTP + D-Glucose 1-phosphate <=> Diphosphate + dTDP-glucose (R02328, EC 2.7.7.24). Catalysed by glucose-1-phosphate thymidylyltransferase: rfbA (H7827_10090).
(2) dTDP-glucose <=> dTDP-4-oxo-6-deoxy-D-glucose. dTDP-glucose <=> dTDP-4-oxo-6-deoxy-D-glucose + H2O (R06513, EC 4.2.1.46). Catalysed by dTDP-glucose 4,6-dehydratase: rfbB (H7827_09965).
(3) dTDP-4-oxo-6-deoxy-D-glucose <=> dTDP-4-amino-4,6-dideoxy-D-glucose. Reaction R02773 (H7827_09970), as in step 1 of module M00797.
(4) dTDP-4-amino-4,6-dideoxy-D-glucose <=> dTDP-4-acetamido-4,6-dideoxy-D-glucose. Reaction R10174. No gene is listed for this step.

Assimilatory nitrate reduction, nitrate => ammonia (module M00531, partly present)
(1) Nitrate <=> Nitrite. Nitrite + Acceptor + H2O <=> Nitrate + Reduced acceptor (R00798, EC 1.7.99.-). Catalysed by assimilatory nitrate reductase electron transfer subunit: H7827_21410; assimilatory nitrate reductase catalytic subunit: H7827_21460.
(2) Nitrite <=> Ammonia. Ammonia + 3 NAD+ + 2 H2O <=> Nitrite + 3 NADH + 3 H+ (R00787, EC 1.7.1.15). Catalysed by nitrite reductase (NADH) large subunit: nirB (H7827_21405); nitrite reductase (NADH) small subunit: nirD (H7827_21400).

Further reactions
* Acetoacetyl-[acp] <=> (3R)-3-Hydroxybutanoyl-[acyl-carrier protein]. (3R)-3-Hydroxybutanoyl-[acyl-carrier protein] + NADP+ <=> Acetoacetyl-[acp] + NADPH + H+ (R04533, EC 1.1.1.100). Catalysed by 3-oxoacyl-[acyl-carrier protein] reductase: H7827_00970, fabG (H7827_01060), H7827_07880, H7827_12555, H7827_14945, H7827_15875, fabG (H7827_24675), H7827_27620.
* Butyryl-[acp] + Malonyl-[acyl-carrier protein] <=> 3-Oxohexanoyl-[acp]. Butyryl-[acp] + Malonyl-[acyl-carrier protein] <=> 3-Oxohexanoyl-[acp] + CO2 + Acyl-carrier protein (R04952, EC 2.3.1.179). Catalysed by 3-oxoacyl-[acyl-carrier-protein] synthase II: H7827_00645, fabF, H7827_22025.
* 3-Oxohexanoyl-[acp] <=> (3R)-3-Hydroxyhexanoyl-[acyl-carrier protein]. (3R)-3-Hydroxyhexanoyl-[acyl-carrier protein] + NADP+ <=> 3-Oxohexanoyl-[acp] + NADPH + H+ (R04953, EC 1.1.1.100). Catalysed by 3-oxoacyl-[acyl-carrier protein] reductase: H7827_00970, fabG, H7827_07880, H7827_12555, H7827_14945, H7827_15875, H7827_27620.
